One subsystem of Path2Models BMID000000141127, a genome-scale metabolic model of Taylorella asinigenitalis (strain MCE3): 7 reactions and 6 genes.
The model assigns no subsystems; reactions are grouped by the KEGG pathway of their KEGG reaction, so a group may be only a fragment of its pathway. Arrows are two-way because the pipeline did not curate directions.

- H2O + 2-Hydroxy-2,4-pentadienoate <-> 4-hydroxy-2-oxopentanoate in the intracellular. R02601 (EC 4.2.1.-, 4.2.1.80), encoded by TASI_0989.
- 2-oxoglutarate + L-phenylalanine <-> keto-phenylpyruvate + L-glutamate in the intracellular. L-Phenylalanine:2-oxoglutarate aminotransferase (EC 2.6.1.1, 2.6.1.24, 2.6.1.42, 2.6.1.5, 2.6.1.57, 2.6.1.58, 2.6.1.60, 2.6.1.7, 2.6.1.9), encoded by TASI_0826 or MetaCyc_GH5G_825_MONOMER or MetaCyc_GH5G_657_MONOMER.
- 2-oxoglutarate + D-phenylalanine zwitterion <-> keto-phenylpyruvate + D-glutamate in the intracellular. D-Phenylalanine:2-oxoglutarate aminotransferase (EC 2.6.1.21), encoded by TASI_0058.
- H2O + D-phenylalanine zwitterion + an oxidized electron acceptor <-> NH4(+) + keto-phenylpyruvate + AH2 in the intracellular. D-phenylalanine:acceptor oxidoreductase (deaminating) (EC 1.4.99.1), encoded by TASI_0271.
- H2O + NAD(+) + L-phenylalanine <-> H(+) + NADH(2-) + NH4(+) + keto-phenylpyruvate in the intracellular. L-phenylalanine:NAD+ oxidoreductase (deaminating) (EC 1.4.1.20, 1.4.1.9), encoded by TASI_0826.
- H2O + dioxygen + L-phenylalanine <-> NH4(+) + keto-phenylpyruvate + hydrogen peroxide in the intracellular. L-Phenylalanine:oxygen oxidoreductase (deaminating) (EC 1.4.3.2), encoded by TASI_0826.
- pyruvate + L-phenylalanine <-> keto-phenylpyruvate + L-alanine zwitterion in the intracellular. L-phenylalanine:pyruvate aminotransferase (EC 2.6.1.58), encoded by TASI_0826.

Genes: TASI_0989, TASI_0826, MetaCyc_GH5G_825_MONOMER, MetaCyc_GH5G_657_MONOMER, TASI_0058, TASI_0271

Subsystem: Phenylalanine metabolism